# Exopolysaccharide biosynthesis - Mycobacterium tuberculosis F11
KEGG pathway mtf00543
Organism: Mycobacterium tuberculosis F11 (Prokaryotes > Bacteria > Actinomycetota > Mycobacterium)
Derived from the reference map by orthology, which does not show that the pathway is active here.
Class: Metabolism > Glycan biosynthesis and metabolism

Extracellular polysaccharides or exopolysaccharides (EPS) are diverse macromolecules synthesized by microorganisms and secreted into the surrounding environment. Major parts of biofilms for bacterial communities are formed by exopolysaccharides, such as colonic acid, alginate, Psl polysaccharide, poly-N-acetyl-glucosamine and vibrio polysaccharide. Other examples of EPSs include amylovoran and stewartan in plant-pathogenic bacteria, as well as industrially used xanthan.

Genes
- TBFG_11329: undecapaprenyl-phosphate alpha-N-acetylglucosaminyltransferase rfe [K02851; EC 2.7.8.33, 2.7.8.35]
- TBFG_12359: serine acetyltransferase cysE [K00640; EC 2.3.1.30]
